Cysteine and methionine metabolism in Corynebacterium sp. HMSC05H05
Subsystem of 1581119.0 (lanl/friendlyNets), a genome-scale metabolic model of Corynebacterium sp. HMSC05H05. It holds 15 reactions and 11 genes.
The model file names no subsystems; reactions are grouped by the subsystem or pathway that their identifiers have in BiGG, VMH, KEGG or MetaCyc, so a group may be only a fragment of its pathway.

1. acetyl-CoA:L-serine O-acetyltransferase, EC 2.3.1.30
   Acetyl-CoA + L-Serine -> CoA + O-Acetyl-L-serine  (cytosol)
   Genes: WP_070474552.1

2. O3-acetyl-L-serine:hydrogen-sulfide 2-amino-2-carboxyethyltransferase, EC 2.5.1.47, 2.5.1.65
   H2S + O-Acetyl-L-serine -> Acetate + L-Cysteine  (cytosol)
   Genes: WP_070475233.1

3. L-Cysteine hydrogen-sulfide-lyase (deaminating; pyruvate-forming), EC 4.1.99.1, 4.4.1.1, 4.4.1.28
   H2O + L-Cysteine -> NH3 + Pyruvate + H+ + H2S  (cytosol)
   Genes: WP_070475692.1

4. O4-succinyl-L-homoserine:hydrogen sulfide S-(3-amino-3-carboxypropyl)transferase, EC 2.5.1.-, 2.5.1.48
   O-Succinyl-L-homoserine + H2S -> Succinate + Homocysteine  (cytosol)
   Genes: WP_070475981.1

5. O-Succinyl-L-homoserine succinate-lyase (adding cysteine), EC 2.5.1.48, 4.2.99.9
   L-Cysteine + O-Succinyl-L-homoserine <-> (2R)-2-azaniumyl-4-{[(2R)-2-azaniumyl-2-carboxylatoethyl]sulfanyl}butanoate + Succinate + H+  (cytosol)
   Genes: WP_070475981.1

6. 5-Methyltetrahydropteroyltri-L-glutamate:L-homocysteine S-methyltransferase, EC 2.1.1.14
   Homocysteine + 5-Methyltetrahydropteroyltri-L-glutamate <-> L-Methionine + Tetrahydropteroyltri-L-glutamate  (cytosol)
   Genes: WP_070475515.1

7. ATP:L-methionine S-adenosyltransferase, EC 2.5.1.6
   H2O + ATP + L-Methionine -> Phosphate + PPi + S-Adenosyl-L-methionine + H+  (cytosol)
   Genes: WP_070474028.1

8. L-methionine:oxidized-thioredoxin S-oxidoreductase, EC 1.8.4.13, 1.8.4.14
   H2O + L-Methionine + trdox <-> L-Methionine S-oxide + trdrd  (cytosol)
   Genes: WP_070475861.1

9. O-acetyl-L-homoserine acetate-lyase (L-homocysteine forming)
   O-Acetyl-L-homoserine + H2S2O3 + trdrd -> Acetate + H+ + Sulfite + Homocysteine + trdox  (cytosol)
   Genes: WP_070475981.1

10. O-acetyl-L-homoserine:hydrogen sulfide S-(3-amino-3-carboxypropyl)transferase, EC 2.5.1.49, 4.2.99.10
   H2S + O-Acetyl-L-homoserine -> Acetate + Homocysteine  (cytosol)
   Genes: WP_070475981.1

11. S-Adenosyl-L-homocysteine homocysteinylribohydrolase, EC 3.2.2.9
   H2O + S-Adenosyl-homocysteine <-> Adenine + S-Ribosylhomocysteine  (cytosol)
   Genes: WP_070472060.1

12. Methylthioadenosine methylthioribohydrolase, EC 3.2.2.16, 3.2.2.9
   5-Methylthioadenosine + H2O <-> Adenine + 5-Methylthio-D-ribose  (cytosol)
   Genes: WP_070472060.1 and WP_070472060.1

13. Acetyl-CoA:L-homoserine O-acetyltransferase, EC 2.3.1.31
   Acetyl-CoA + L-Homoserine -> CoA + O-Acetyl-L-homoserine  (cytosol)
   Genes: WP_070475978.1

14. S-Adenosylmethioninamine:putrescine 3-aminopropyltransferase, EC 2.5.1.16
   S-Adenosylmethioninamine + Putrescine -> H+ + 5-Methylthioadenosine + Spermidine  (cytosol)
   Genes: WP_070474857.1 or WP_070475054.1

15. S-Adenosyl-L-homocysteine hydrolase, EC 3.3.1.1
   H2O + S-Adenosyl-homocysteine -> Homocysteine + Adenosine  (cytosol)

Genes: WP_070474552.1, WP_070472060.1, WP_070475233.1, WP_070475981.1, WP_070475515.1, WP_070475692.1, WP_070474028.1, WP_070475861.1, WP_070475978.1, WP_070474857.1, WP_070475054.1